# Fatty acid metabolism - Pelagovum pacificum
KEGG pathway ppaf01212
Organism: Pelagovum pacificum (Prokaryotes > Bacteria > Alphaproteobacteria > Pelagovum)
The steps and any description are KEGG's general ones. This genome's genes are matched to them by orthology.
Class: Pathway map

## Fatty acid biosynthesis, elongation (module M00083, complete in this genome)
(1) Acetyl-[acyl-carrier protein] + Malonyl-[acyl-carrier protein] => Acetoacetyl-[acp]. Acetyl-[acyl-carrier protein] + Malonyl-[acyl-carrier protein] <=> Acetoacetyl-[acp] + CO2 + Acyl-carrier protein (R04355, EC 2.3.1.179, 2.3.1.41). Catalysed by 3-oxoacyl-[acyl-carrier-protein] synthase I: fabB (I8N54_02625); 3-oxoacyl-[acyl-carrier-protein] synthase II: fabF (I8N54_10430).
(2) Acetoacetyl-[acp] => (3R)-3-Hydroxybutanoyl-[acyl-carrier protein]. (3R)-3-Hydroxybutanoyl-[acyl-carrier protein] + NADP+ <=> Acetoacetyl-[acp] + NADPH + H+ (R04533, EC 1.1.1.100). Catalysed by 3-oxoacyl-[acyl-carrier protein] reductase: fabG (I8N54_10445), I8N54_10610, I8N54_11055, I8N54_14415.
(3) (3R)-3-Hydroxybutanoyl-[acyl-carrier protein] => But-2-enoyl-[acyl-carrier protein]. (3R)-3-Hydroxybutanoyl-[acyl-carrier protein] <=> But-2-enoyl-[acyl-carrier protein] + H2O (R04428, EC 4.2.1.59). Catalysed by 3-hydroxyacyl-[acyl-carrier protein] dehydratase / trans-2-decenoyl-[acyl-carrier protein] isomerase: fabA (I8N54_02630); 3-hydroxyacyl-[acyl-carrier-protein] dehydratase: fabZ (I8N54_08255).
(4) But-2-enoyl-[acyl-carrier protein] => Butyryl-[acp]. Butyryl-[acp] + NAD+ <=> But-2-enoyl-[acyl-carrier protein] + NADH + H+ (R04429, EC 1.3.1.9). Catalysed by enoyl-[acyl-carrier protein] reductase I: I8N54_02620, fabI (I8N54_04500), fabI (I8N54_08130). Alternatively: Butyryl-[acp] + NADP+ <=> But-2-enoyl-[acyl-carrier protein] + NADPH + H+ (R04430, EC 1.3.1.10). Catalysed by enoyl-[acyl-carrier protein] reductase I: I8N54_02620, fabI.
(5) Butyryl-[acp] + Malonyl-[acyl-carrier protein] => 3-Oxohexanoyl-[acp]. Butyryl-[acp] + Malonyl-[acyl-carrier protein] <=> 3-Oxohexanoyl-[acp] + CO2 + Acyl-carrier protein (R04952, EC 2.3.1.179, 2.3.1.41). Catalysed by 3-oxoacyl-[acyl-carrier-protein] synthase I: fabB; 3-oxoacyl-[acyl-carrier-protein] synthase II: fabF.
(6) 3-Oxohexanoyl-[acp] => (3R)-3-Hydroxyhexanoyl-[acyl-carrier protein]. (3R)-3-Hydroxyhexanoyl-[acyl-carrier protein] + NADP+ <=> 3-Oxohexanoyl-[acp] + NADPH + H+ (R04953, EC 1.1.1.100). Catalysed by 3-oxoacyl-[acyl-carrier protein] reductase: fabG, I8N54_10610, I8N54_11055, I8N54_14415.
(7) (3R)-3-Hydroxyhexanoyl-[acyl-carrier protein] => trans-Hex-2-enoyl-[acp]. (3R)-3-Hydroxyhexanoyl-[acyl-carrier protein] <=> trans-Hex-2-enoyl-[acp] + H2O (R04954, EC 4.2.1.59). Catalysed by 3-hydroxyacyl-[acyl-carrier protein] dehydratase / trans-2-decenoyl-[acyl-carrier protein] isomerase: fabA; 3-hydroxyacyl-[acyl-carrier-protein] dehydratase: fabZ.
(8) trans-Hex-2-enoyl-[acp] => Hexanoyl-[acp]. Hexanoyl-[acp] + NAD+ <=> trans-Hex-2-enoyl-[acp] + NADH + H+ (R04955, EC 1.3.1.9). Catalysed by enoyl-[acyl-carrier protein] reductase I: I8N54_02620, fabI. Alternatively: Hexanoyl-[acp] + NADP+ <=> trans-Hex-2-enoyl-[acp] + NADPH + H+ (R04956, EC 1.3.1.10). Catalysed by enoyl-[acyl-carrier protein] reductase I: I8N54_02620, fabI.
(9) Hexanoyl-[acp] + Malonyl-[acyl-carrier protein] => 3-Oxooctanoyl-[acp]. Hexanoyl-[acp] + Malonyl-[acyl-carrier protein] <=> 3-Oxooctanoyl-[acp] + CO2 + Acyl-carrier protein (R04957, EC 2.3.1.179, 2.3.1.41). Catalysed by 3-oxoacyl-[acyl-carrier-protein] synthase I: fabB; 3-oxoacyl-[acyl-carrier-protein] synthase II: fabF.
(10) 3-Oxooctanoyl-[acp] => (3R)-3-Hydroxyoctanoyl-[acyl-carrier protein]. (3R)-3-Hydroxyoctanoyl-[acyl-carrier protein] + NADP+ <=> 3-Oxooctanoyl-[acp] + NADPH + H+ (R04536, EC 1.1.1.100). Catalysed by 3-oxoacyl-[acyl-carrier protein] reductase: fabG, I8N54_10610, I8N54_11055, I8N54_14415.
(11) (3R)-3-Hydroxyoctanoyl-[acyl-carrier protein] => trans-Oct-2-enoyl-[acp]. (3R)-3-Hydroxyoctanoyl-[acyl-carrier protein] <=> trans-Oct-2-enoyl-[acp] + H2O (R04537, EC 4.2.1.59). Catalysed by 3-hydroxyacyl-[acyl-carrier protein] dehydratase / trans-2-decenoyl-[acyl-carrier protein] isomerase: fabA; 3-hydroxyacyl-[acyl-carrier-protein] dehydratase: fabZ.
(12) trans-Oct-2-enoyl-[acp] => Octanoyl-[acp]. Octanoyl-[acp] + NAD+ <=> trans-Oct-2-enoyl-[acp] + NADH + H+ (R04958, EC 1.3.1.9). Catalysed by enoyl-[acyl-carrier protein] reductase I: I8N54_02620, fabI. Alternatively: Octanoyl-[acp] + NADP+ <=> trans-Oct-2-enoyl-[acp] + NADPH + H+ (R04959, EC 1.3.1.10). Catalysed by enoyl-[acyl-carrier protein] reductase I: I8N54_02620, fabI.
(13) Octanoyl-[acp] + Malonyl-[acyl-carrier protein] => 3-Oxodecanoyl-[acp]. Octanoyl-[acp] + Malonyl-[acyl-carrier protein] <=> 3-Oxodecanoyl-[acp] + CO2 + Acyl-carrier protein (R04960, EC 2.3.1.179, 2.3.1.41). Catalysed by 3-oxoacyl-[acyl-carrier-protein] synthase I: fabB; 3-oxoacyl-[acyl-carrier-protein] synthase II: fabF.
(14) 3-Oxodecanoyl-[acp] => (3R)-3-Hydroxydecanoyl-[acyl-carrier protein]. (3R)-3-Hydroxydecanoyl-[acyl-carrier protein] + NADP+ <=> 3-Oxodecanoyl-[acp] + NADPH (R04534, EC 1.1.1.100). Catalysed by 3-oxoacyl-[acyl-carrier protein] reductase: fabG, I8N54_10610, I8N54_11055, I8N54_14415.
(15) (3R)-3-Hydroxydecanoyl-[acyl-carrier protein] => trans-Dec-2-enoyl-[acp]. (3R)-3-Hydroxydecanoyl-[acyl-carrier protein] <=> trans-Dec-2-enoyl-[acp] + H2O (R04535, EC 4.2.1.59). Catalysed by 3-hydroxyacyl-[acyl-carrier protein] dehydratase / trans-2-decenoyl-[acyl-carrier protein] isomerase: fabA; 3-hydroxyacyl-[acyl-carrier-protein] dehydratase: fabZ.
(16) trans-Dec-2-enoyl-[acp] => Decanoyl-[acp]. Decanoyl-[acp] + NAD+ <=> trans-Dec-2-enoyl-[acp] + NADH + H+ (R04961, EC 1.3.1.9). Catalysed by enoyl-[acyl-carrier protein] reductase I: I8N54_02620, fabI. Alternatively: Decanoyl-[acp] + NADP+ <=> trans-Dec-2-enoyl-[acp] + NADPH + H+ (R04962, EC 1.3.1.10). Catalysed by enoyl-[acyl-carrier protein] reductase I: I8N54_02620, fabI.
(17) Decanoyl-[acp] + Malonyl-[acyl-carrier protein] => 3-Oxododecanoyl-[acp]. Decanoyl-[acp] + Malonyl-[acyl-carrier protein] <=> 3-Oxododecanoyl-[acp] + CO2 + Acyl-carrier protein (R04963, EC 2.3.1.179, 2.3.1.41). Catalysed by 3-oxoacyl-[acyl-carrier-protein] synthase I: fabB; 3-oxoacyl-[acyl-carrier-protein] synthase II: fabF.
(18) 3-Oxododecanoyl-[acp] => (3R)-3-Hydroxydodecanoyl-[acyl-carrier protein]. (3R)-3-Hydroxydodecanoyl-[acyl-carrier protein] + NADP+ <=> 3-Oxododecanoyl-[acp] + NADPH + H+ (R04964, EC 1.1.1.100). Catalysed by 3-oxoacyl-[acyl-carrier protein] reductase: fabG, I8N54_10610, I8N54_11055, I8N54_14415.
(19) (3R)-3-Hydroxydodecanoyl-[acyl-carrier protein] => trans-Dodec-2-enoyl-[acp]. (3R)-3-Hydroxydodecanoyl-[acyl-carrier protein] <=> trans-Dodec-2-enoyl-[acp] + H2O (R04965, EC 4.2.1.59). Catalysed by 3-hydroxyacyl-[acyl-carrier protein] dehydratase / trans-2-decenoyl-[acyl-carrier protein] isomerase: fabA; 3-hydroxyacyl-[acyl-carrier-protein] dehydratase: fabZ.
(20) trans-Dodec-2-enoyl-[acp] => Dodecanoyl-[acyl-carrier protein]. Dodecanoyl-[acyl-carrier protein] + NAD+ <=> trans-Dodec-2-enoyl-[acp] + NADH + H+ (R04724, EC 1.3.1.9). Catalysed by enoyl-[acyl-carrier protein] reductase I: I8N54_02620, fabI. Alternatively: Dodecanoyl-[acyl-carrier protein] + NADP+ <=> trans-Dodec-2-enoyl-[acp] + NADPH + H+ (R04725, EC 1.3.1.10). Catalysed by enoyl-[acyl-carrier protein] reductase I: I8N54_02620, fabI.
(21) Dodecanoyl-[acyl-carrier protein] + Malonyl-[acyl-carrier protein] => 3-Oxotetradecanoyl-[acp]. Dodecanoyl-[acyl-carrier protein] + Malonyl-[acyl-carrier protein] <=> 3-Oxotetradecanoyl-[acp] + CO2 + Acyl-carrier protein (R04726, EC 2.3.1.179, 2.3.1.41). Catalysed by 3-oxoacyl-[acyl-carrier-protein] synthase I: fabB; 3-oxoacyl-[acyl-carrier-protein] synthase II: fabF.
(22) 3-Oxotetradecanoyl-[acp] => (3R)-3-Hydroxytetradecanoyl-[acyl-carrier protein]. (3R)-3-Hydroxytetradecanoyl-[acyl-carrier protein] + NADP+ <=> 3-Oxotetradecanoyl-[acp] + NADPH + H+ (R04566, EC 1.1.1.100). Catalysed by 3-oxoacyl-[acyl-carrier protein] reductase: fabG, I8N54_10610, I8N54_11055, I8N54_14415.
(23) (3R)-3-Hydroxytetradecanoyl-[acyl-carrier protein] => trans-Tetradec-2-enoyl-[acp]. (3R)-3-Hydroxytetradecanoyl-[acyl-carrier protein] <=> trans-Tetradec-2-enoyl-[acp] + H2O (R04568, EC 4.2.1.59). Catalysed by 3-hydroxyacyl-[acyl-carrier protein] dehydratase / trans-2-decenoyl-[acyl-carrier protein] isomerase: fabA; 3-hydroxyacyl-[acyl-carrier-protein] dehydratase: fabZ.
(24) trans-Tetradec-2-enoyl-[acp] => Tetradecanoyl-[acp]. Tetradecanoyl-[acp] + NAD+ <=> trans-Tetradec-2-enoyl-[acp] + NADH + H+ (R04966, EC 1.3.1.9). Catalysed by enoyl-[acyl-carrier protein] reductase I: I8N54_02620, fabI. Alternatively: Tetradecanoyl-[acp] + NADP+ <=> trans-Tetradec-2-enoyl-[acp] + NADPH + H+ (R04967, EC 1.3.1.10). Catalysed by enoyl-[acyl-carrier protein] reductase I: I8N54_02620, fabI.
(25) Tetradecanoyl-[acp] + Malonyl-[acyl-carrier protein] => 3-Oxohexadecanoyl-[acp]. Tetradecanoyl-[acp] + Malonyl-[acyl-carrier protein] <=> 3-Oxohexadecanoyl-[acp] + CO2 + Acyl-carrier protein (R04968, EC 2.3.1.179, 2.3.1.41). Catalysed by 3-oxoacyl-[acyl-carrier-protein] synthase I: fabB; 3-oxoacyl-[acyl-carrier-protein] synthase II: fabF.
(26) 3-Oxohexadecanoyl-[acp] => (3R)-3-Hydroxypalmitoyl-[acyl-carrier protein]. (3R)-3-Hydroxypalmitoyl-[acyl-carrier protein] + NADP+ <=> 3-Oxohexadecanoyl-[acp] + NADPH + H+ (R04543, EC 1.1.1.100). Catalysed by 3-oxoacyl-[acyl-carrier protein] reductase: fabG, I8N54_10610, I8N54_11055, I8N54_14415.
(27) (3R)-3-Hydroxypalmitoyl-[acyl-carrier protein] => trans-Hexadec-2-enoyl-[acp]. (3R)-3-Hydroxypalmitoyl-[acyl-carrier protein] <=> trans-Hexadec-2-enoyl-[acp] + H2O (R04544, EC 4.2.1.59). Catalysed by 3-hydroxyacyl-[acyl-carrier protein] dehydratase / trans-2-decenoyl-[acyl-carrier protein] isomerase: fabA; 3-hydroxyacyl-[acyl-carrier-protein] dehydratase: fabZ.
(28) trans-Hexadec-2-enoyl-[acp] => Hexadecanoyl-[acp]. Hexadecanoyl-[acp] + NAD+ <=> trans-Hexadec-2-enoyl-[acp] + NADH + H+ (R04969, EC 1.3.1.9). Catalysed by enoyl-[acyl-carrier protein] reductase I: I8N54_02620, fabI. Alternatively: Hexadecanoyl-[acp] + NADP+ <=> trans-Hexadec-2-enoyl-[acp] + NADPH + H+ (R04970, EC 1.3.1.10). Catalysed by enoyl-[acyl-carrier protein] reductase I: I8N54_02620, fabI.

## Fatty acid biosynthesis, initiation (module M00082, complete in this genome)
(1) Acetyl-CoA => Malonyl-CoA. ATP + Acetyl-CoA + HCO3- <=> ADP + Orthophosphate + Malonyl-CoA (R00742, EC 6.4.1.2). Catalysed by acetyl-CoA carboxylase, biotin carboxylase subunit: accC (I8N54_05595), accC (I8N54_14005); acetyl-CoA carboxylase carboxyl transferase subunit alpha: I8N54_16630; acetyl-CoA carboxylase carboxyl transferase subunit beta: I8N54_17915; acetyl-CoA carboxylase biotin carboxyl carrier protein: accB (I8N54_05600), I8N54_14000, I8N54_14010.
(2) Malonyl-CoA => Malonyl-[acyl-carrier protein]. Malonyl-CoA + Acyl-carrier protein <=> CoA + Malonyl-[acyl-carrier protein] (R01626, EC 2.3.1.39). Catalysed by [acyl-carrier-protein] S-malonyltransferase: fabD (I8N54_10455).
(3) From the substrate of step 1: Acetyl-CoA => Acetyl-[acyl-carrier protein]. Reaction R01624. No gene is listed for this step.
(4) Acetyl-[acyl-carrier protein] + Malonyl-[acyl-carrier protein] => Acetoacetyl-[acp]. Reaction R04355 (fabB, fabF), as in step 1 of module M00083.
Alternative to steps 3-4: Acetyl-CoA + Malonyl-[acyl-carrier protein] => Acetoacetyl-[acp]. Acetyl-CoA + Malonyl-[acyl-carrier protein] <=> Acetoacetyl-[acp] + CoA + CO2 (R10707, EC 2.3.1.180). Catalysed by 3-oxoacyl-[acyl-carrier-protein] synthase III: I8N54_07195, I8N54_15015.

## beta-Oxidation (module M00087, partly present)
(1) Palmitoyl-CoA => trans-Hexadec-2-enoyl-CoA. Palmitoyl-CoA + FAD <=> trans-Hexadec-2-enoyl-CoA + FADH2 (R01279, EC 1.3.99.-). Catalysed by acyl-CoA dehydrogenase: I8N54_06890.
(2) trans-Hexadec-2-enoyl-CoA <=> (S)-3-Hydroxyhexadecanoyl-CoA. (S)-3-Hydroxyhexadecanoyl-CoA <=> trans-Hexadec-2-enoyl-CoA + H2O (R04738, EC 4.2.1.17). Catalysed by 3-hydroxyacyl-CoA dehydrogenase / enoyl-CoA hydratase / 3-hydroxybutyryl-CoA epimerase: I8N54_01775, I8N54_06900.
(3) (S)-3-Hydroxyhexadecanoyl-CoA <=> 3-Oxopalmitoyl-CoA. (S)-3-Hydroxyhexadecanoyl-CoA + NAD+ <=> 3-Oxopalmitoyl-CoA + NADH + H+ (R04737, EC 1.1.1.35). Catalysed by 3-hydroxyacyl-CoA dehydrogenase / enoyl-CoA hydratase / 3-hydroxybutyryl-CoA epimerase: I8N54_01775, I8N54_06900; 3-hydroxyacyl-CoA dehydrogenase: I8N54_05665.
(4) 3-Oxopalmitoyl-CoA <=> Tetradecanoyl-CoA + Acetyl-CoA. Reaction R03991. No gene is listed for this step.
(5) Tetradecanoyl-CoA => trans-Tetradec-2-enoyl-CoA. Tetradecanoyl-CoA + FAD <=> trans-Tetradec-2-enoyl-CoA + FADH2 (R03990, EC 1.3.99.-). Catalysed by acyl-CoA dehydrogenase: I8N54_06890.
(6) trans-Tetradec-2-enoyl-CoA <=> (S)-3-Hydroxytetradecanoyl-CoA. (S)-3-Hydroxytetradecanoyl-CoA <=> trans-Tetradec-2-enoyl-CoA + H2O (R04740, EC 4.2.1.17). Catalysed by 3-hydroxyacyl-CoA dehydrogenase / enoyl-CoA hydratase / 3-hydroxybutyryl-CoA epimerase: I8N54_01775, I8N54_06900.
(7) (S)-3-Hydroxytetradecanoyl-CoA <=> 3-Oxotetradecanoyl-CoA. (S)-3-Hydroxytetradecanoyl-CoA + NAD+ <=> 3-Oxotetradecanoyl-CoA + NADH (R04739, EC 1.1.1.35). Catalysed by 3-hydroxyacyl-CoA dehydrogenase / enoyl-CoA hydratase / 3-hydroxybutyryl-CoA epimerase: I8N54_01775, I8N54_06900; 3-hydroxyacyl-CoA dehydrogenase: I8N54_05665.
(8) 3-Oxotetradecanoyl-CoA <=> Lauroyl-CoA + Acetyl-CoA. Reaction R03858. No gene is listed for this step.
(9) Lauroyl-CoA => 2-trans-Dodecenoyl-CoA. Lauroyl-CoA + FAD <=> 2-trans-Dodecenoyl-CoA + FADH2 (R03857, EC 1.3.99.-). Catalysed by acyl-CoA dehydrogenase: I8N54_06890.
(10) 2-trans-Dodecenoyl-CoA <=> (S)-3-Hydroxydodecanoyl-CoA. (S)-3-Hydroxydodecanoyl-CoA <=> 2-trans-Dodecenoyl-CoA + H2O (R04170, EC 4.2.1.17). Catalysed by 3-hydroxyacyl-CoA dehydrogenase / enoyl-CoA hydratase / 3-hydroxybutyryl-CoA epimerase: I8N54_01775, I8N54_06900.
(11) (S)-3-Hydroxydodecanoyl-CoA <=> 3-Oxododecanoyl-CoA. (S)-3-Hydroxydodecanoyl-CoA + NAD+ <=> 3-Oxododecanoyl-CoA + NADH + H+ (R04741, EC 1.1.1.35). Catalysed by 3-hydroxyacyl-CoA dehydrogenase / enoyl-CoA hydratase / 3-hydroxybutyryl-CoA epimerase: I8N54_01775, I8N54_06900; 3-hydroxyacyl-CoA dehydrogenase: I8N54_05665.
(12) 3-Oxododecanoyl-CoA <=> Decanoyl-CoA + Acetyl-CoA. Reaction R04742. No gene is listed for this step.
(13) Decanoyl-CoA => trans-Dec-2-enoyl-CoA. Decanoyl-CoA + FAD <=> trans-Dec-2-enoyl-CoA + FADH2 (R04754, EC 1.3.99.-). Catalysed by acyl-CoA dehydrogenase: I8N54_06890.
(14) trans-Dec-2-enoyl-CoA <=> (S)-Hydroxydecanoyl-CoA. (S)-Hydroxydecanoyl-CoA <=> trans-Dec-2-enoyl-CoA + H2O (R04744, EC 4.2.1.17). Catalysed by 3-hydroxyacyl-CoA dehydrogenase / enoyl-CoA hydratase / 3-hydroxybutyryl-CoA epimerase: I8N54_01775, I8N54_06900.
(15) (S)-Hydroxydecanoyl-CoA <=> 3-Oxodecanoyl-CoA. (S)-Hydroxydecanoyl-CoA + NAD+ <=> 3-Oxodecanoyl-CoA + NADH + H+ (R04743, EC 1.1.1.35). Catalysed by 3-hydroxyacyl-CoA dehydrogenase: I8N54_05665.
(16) 3-Oxodecanoyl-CoA <=> Octanoyl-CoA + Acetyl-CoA. Reaction R03778. No gene is listed for this step.
(17) Octanoyl-CoA => trans-Oct-2-enoyl-CoA. Octanoyl-CoA + FAD <=> trans-Oct-2-enoyl-CoA + FADH2 (R03777, EC 1.3.99.-). Catalysed by acyl-CoA dehydrogenase: I8N54_06890.
(18) trans-Oct-2-enoyl-CoA <=> (S)-3-Hydroxyoctanoyl-CoA. (S)-3-Hydroxyoctanoyl-CoA <=> trans-Oct-2-enoyl-CoA + H2O (R04746, EC 4.2.1.17). Catalysed by 3-hydroxyacyl-CoA dehydrogenase / enoyl-CoA hydratase / 3-hydroxybutyryl-CoA epimerase: I8N54_01775, I8N54_06900.
(19) (S)-3-Hydroxyoctanoyl-CoA <=> 3-Oxooctanoyl-CoA. (S)-3-Hydroxyoctanoyl-CoA + NAD+ <=> 3-Oxooctanoyl-CoA + NADH + H+ (R04745, EC 1.1.1.35). Catalysed by 3-hydroxyacyl-CoA dehydrogenase / enoyl-CoA hydratase / 3-hydroxybutyryl-CoA epimerase: I8N54_01775, I8N54_06900; 3-hydroxyacyl-CoA dehydrogenase: I8N54_05665.
(20) 3-Oxooctanoyl-CoA <=> Hexanoyl-CoA + Acetyl-CoA. Reaction R04747. No gene is listed for this step.
(21) Hexanoyl-CoA => trans-Hex-2-enoyl-CoA. Hexanoyl-CoA + FAD <=> trans-Hex-2-enoyl-CoA + FADH2 (R04751, EC 1.3.99.-). Catalysed by acyl-CoA dehydrogenase: I8N54_06890.
(22) trans-Hex-2-enoyl-CoA <=> (S)-Hydroxyhexanoyl-CoA. (S)-Hydroxyhexanoyl-CoA <=> trans-Hex-2-enoyl-CoA + H2O (R04749, EC 4.2.1.17). Catalysed by 3-hydroxyacyl-CoA dehydrogenase / enoyl-CoA hydratase / 3-hydroxybutyryl-CoA epimerase: I8N54_01775, I8N54_06900.
(23) (S)-Hydroxyhexanoyl-CoA <=> 3-Oxohexanoyl-CoA. (S)-Hydroxyhexanoyl-CoA + NAD+ <=> 3-Oxohexanoyl-CoA + NADH + H+ (R04748, EC 1.1.1.35). Catalysed by 3-hydroxyacyl-CoA dehydrogenase / enoyl-CoA hydratase / 3-hydroxybutyryl-CoA epimerase: I8N54_01775, I8N54_06900; 3-hydroxyacyl-CoA dehydrogenase: I8N54_05665.
(24) 3-Oxohexanoyl-CoA <=> Butanoyl-CoA + Acetyl-CoA. Acetyl-CoA + Butanoyl-CoA <=> CoA + 3-Oxohexanoyl-CoA (R01177, EC 2.3.1.9). Catalysed by acetyl-CoA C-acetyltransferase: I8N54_01790, I8N54_06895, I8N54_17480, I8N54_19565.
(25) Butanoyl-CoA <=> Crotonoyl-CoA. Butanoyl-CoA + FAD <=> FADH2 + Crotonoyl-CoA (R01175, EC 1.3.99.-). Catalysed by acyl-CoA dehydrogenase: I8N54_06890.
(26) Crotonoyl-CoA <=> (S)-3-Hydroxybutanoyl-CoA. (S)-3-Hydroxybutanoyl-CoA <=> Crotonoyl-CoA + H2O (R03026, EC 4.2.1.17). Catalysed by 3-hydroxyacyl-CoA dehydrogenase / enoyl-CoA hydratase / 3-hydroxybutyryl-CoA epimerase: I8N54_01775, I8N54_06900.
(27) (S)-3-Hydroxybutanoyl-CoA <=> Acetoacetyl-CoA. (S)-3-Hydroxybutanoyl-CoA + NAD+ <=> Acetoacetyl-CoA + NADH + H+ (R01975, EC 1.1.1.35). Catalysed by 3-hydroxyacyl-CoA dehydrogenase / enoyl-CoA hydratase / 3-hydroxybutyryl-CoA epimerase: I8N54_01775, I8N54_06900; 3-hydroxyacyl-CoA dehydrogenase: I8N54_05665.
(28) Acetoacetyl-CoA <=> Acetyl-CoA. 2 Acetyl-CoA <=> CoA + Acetoacetyl-CoA (R00238, EC 2.3.1.9). Catalysed by acetyl-CoA C-acetyltransferase: I8N54_01790, I8N54_06895, I8N54_17480, I8N54_19565.

## Further reactions
Hexadecanoyl-[acp] => 3-Oxostearoyl-[acp]. Hexadecanoyl-[acp] + Malonyl-[acyl-carrier protein] <=> 3-Oxostearoyl-[acp] + Acyl-carrier protein + CO2 (R07762, EC 2.3.1.179, 2.3.1.41). Catalysed by 3-oxoacyl-[acyl-carrier-protein] synthase I: fabB; 3-oxoacyl-[acyl-carrier-protein] synthase II: fabF.
3-Oxostearoyl-[acp] => (3R)-3-Hydroxyoctadecanoyl-[acyl-carrier protein]. 3-Oxostearoyl-[acp] + NADPH + H+ <=> (3R)-3-Hydroxyoctadecanoyl-[acyl-carrier protein] + NADP+ (R07763, EC 1.1.1.100). Catalysed by 3-oxoacyl-[acyl-carrier protein] reductase: fabG, I8N54_10610, I8N54_11055, I8N54_14415.
(3R)-3-Hydroxyoctadecanoyl-[acyl-carrier protein] => (2E)-Octadecenoyl-[acp]. (3R)-3-Hydroxyoctadecanoyl-[acyl-carrier protein] <=> (2E)-Octadecenoyl-[acp] + H2O (R07764, EC 2.3.1.-, 4.2.1.-). Catalysed by 3-hydroxyacyl-[acyl-carrier-protein] dehydratase: fabZ.
(2E)-Octadecenoyl-[acp] => Octadecanoyl-[acyl-carrier protein]. (2E)-Octadecenoyl-[acp] + NADH + H+ <=> Octadecanoyl-[acyl-carrier protein] + NAD+ (R07765, EC 1.3.1.9). Catalysed by enoyl-[acyl-carrier protein] reductase I: I8N54_02620, fabI.

## Modules complete in this genome
Fatty acid biosynthesis, initiation (M00082)
Fatty acid biosynthesis, elongation (M00083)
